Pentose phosphate pathway in an organism or community that the file does not name
Subsystem of Automatically generated from KEGG database (eljungqvist/eciGEL), a genome-scale metabolic model of an organism or community that the file does not name. It holds 16 reactions and 9 genes.

- ATP + D-Ribose => ADP + H+ + D-Ribose 5-phosphate in the cytosol. ATP:D-ribose 5-phosphotransferase (EC 2.7.1.15), encoded by IB49_08685. Included by getKEGGModelForOrganism (using HMMs)
- NADP+ + beta-D-Glucose => NADPH + H+ + D-Glucono-1,5-lactone in the cytosol. beta-D-Glucose:NADP+ 1-oxoreductase (EC 1.1.1.47), encoded by IB49_16180. Included by getKEGGModelForOrganism (using HMMs)
- 2-Amino-2-deoxy-D-gluconate => Ammonia + H+ + 2-Dehydro-3-deoxy-D-gluconate in the cytosol. 2-amino-2-deoxy-D-gluconate ammonia-lyase (isomerizing; 2-dehydro-3-deoxy-D-gluconate-forming) (EC 4.3.1.9), encoded by IB49_07485. Included by getKEGGModelForOrganism (using HMMs)
- ATP + 2-Dehydro-3-deoxy-D-gluconate => ADP + H+ + 2-Dehydro-3-deoxy-6-phospho-D-gluconate in the cytosol. ATP:2-dehydro-3-deoxy-D-gluconate 6-phosphotransferase (EC 2.7.1.45, 2.7.1.178), encoded by IB49_01640. Included by getKEGGModelForOrganism (using HMMs)
- 2-Dehydro-3-deoxy-6-phospho-D-gluconate => Pyruvate + D-Glyceraldehyde 3-phosphate in the cytosol. 2-dehydro-3-deoxy-6-phospho-D-gluconate D-glyceraldehyde-3-phosphate-lyase (pyruvate-forming) (EC 4.1.2.14, 4.1.2.55), encoded by IB49_01635. Included by getKEGGModelForOrganism (using HMMs)
- Pyruvate + D-Glyceraldehyde 3-phosphate => 2-Dehydro-3-deoxy-6-phospho-D-gluconate in the cytosol. 2-dehydro-3-deoxy-6-phospho-D-gluconate D-glyceraldehyde-3-phosphate-lyase (pyruvate-forming) (reversible) (EC 4.1.2.14, 4.1.2.55), encoded by IB49_01635. Included by getKEGGModelForOrganism (using HMMs)
- Acetaldehyde + D-Glyceraldehyde 3-phosphate => 2-Deoxy-D-ribose 5-phosphate in the cytosol. 2-deoxy-D-ribose-5-phosphate acetaldehyde-lyase (D-glyceraldehyde-3-phosphate-forming) (reversible) (EC 4.1.2.4), encoded by IB49_04300. Included by getKEGGModelForOrganism (using HMMs)
- 2-Deoxy-D-ribose 5-phosphate => Acetaldehyde + D-Glyceraldehyde 3-phosphate in the cytosol. 2-deoxy-D-ribose-5-phosphate acetaldehyde-lyase (D-glyceraldehyde-3-phosphate-forming) (EC 4.1.2.4), encoded by IB49_04300. Included by getKEGGModelForOrganism (using HMMs)
- 2-Deoxy-D-ribose 5-phosphate => 2-Deoxy-D-ribose 1-phosphate in the cytosol. 2-deoxy-D-ribose 1-phosphate 1,5-phosphomutase (reversible) (EC 5.4.2.7), encoded by IB49_03370. Included by getKEGGModelForOrganism (using HMMs)
- 2-Deoxy-D-ribose 1-phosphate => 2-Deoxy-D-ribose 5-phosphate in the cytosol. 2-deoxy-D-ribose 1-phosphate 1,5-phosphomutase (EC 5.4.2.7), encoded by IB49_03370. Included by getKEGGModelForOrganism (using HMMs)
- H2O + D-Glucono-1,5-lactone 6-phosphate => H+ + 6-Phospho-D-gluconate in the cytosol. 6-Phospho-D-glucono-1,5-lactone lactonohydrolase, no gene assigned.
- ATP + Deoxyribose => ADP + H+ + 2-Deoxy-D-ribose 5-phosphate in the cytosol. Deoxyribokinase (EC 2.7.1.15), encoded by IB49_08685. Included by getKEGGModelForOrganism (using HMMs)
- H2O + NADP+ + D-Glyceraldehyde => NADPH + 2 H+ + D-Glycerate in the cytosol. D-glyceraldehyde:NADP+ oxidoreductase (EC 1.2.1.89), encoded by IB49_11230. Included by getKEGGModelForOrganism (using HMMs)
- NADP+ + D-Gluconic acid => NADPH + H+ + 2-Keto-D-gluconic acid in the cytosol. D-gluconate:NADP+ 2-oxidoreductase (EC 1.1.1.215), encoded by IB49_06925. Included by getKEGGModelForOrganism (using HMMs)
- NADPH + H+ + 2-Keto-D-gluconic acid => NADP+ + D-Gluconic acid in the cytosol. D-gluconate:NADP+ 2-oxidoreductase (reversible) (EC 1.1.1.215), encoded by IB49_06925. Included by getKEGGModelForOrganism (using HMMs)
- ATP + 2-Keto-D-gluconic acid => ADP + H+ + 6-Phospho-2-dehydro-D-gluconate in the cytosol. ATP:2-dehydro-D-gluconate 6-phosphate (EC 2.7.1.13), encoded by IB49_01640. Included by getKEGGModelForOrganism (using HMMs)

Genes: IB49_08685, IB49_04300, IB49_16180, IB49_01640, IB49_07485, IB49_06925, IB49_03370, IB49_01635, IB49_11230